One subsystem of AGORA2 Streptococcus pneumoniae EU NP01, a genome-scale metabolic model of Streptococcus pneumoniae EU NP01, version 2.01: 3 reactions and 2 genes.

1. Dimethylallyltranstransferase, EC 2.5.1.1
   Dimethylallyl diphosphate + Isopentenyl diphosphate => Geranyl diphosphate + Diphosphate  (cytosol)
   Genes: unknown genes and SPAR136_RS09335 and unknown gene
   Rhea 22411; KEGG R01658; MetaNetX MNXR97512

2. Geranyltranstransferase, EC 2.5.1.10
   Geranyl diphosphate + Isopentenyl diphosphate => Farnesyl diphosphate + Diphosphate  (cytosol)
   Genes: unknown genes and SPAR136_RS09335 and unknown gene
   Rhea 19364; KEGG R02003; MetaNetX MNXR99634

3. Farnesyltranstransferase (Trans, Trans, Cis-Geranylgeranyl Diphosphate-Generating), EC 2.5.1.-
   Farnesyl diphosphate + Isopentenyl diphosphate => Diphosphate + trans,trans,cis-Geranylgeranyl diphosphate  (cytosol)
   Genes: SPAR136_RS04930
   MetaNetX MNXR99666

Subsystem: Cholesterol metabolism